Lactobacillus paracasei subsp. paracasei CNCM I-4270 (Tjmoutinho/Lactobacillus): Atrazine degradation
Organism: Lacticaseibacillus paracasei subsp. paracasei
4 reactions and 2 genes.
The model file names no subsystems; reactions are grouped by the subsystem or pathway that their identifiers have in BiGG, VMH, KEGG or MetaCyc, so a group may be only a fragment of its pathway.

1. rxn04779, EC 3.5.4.-
   H2O + H+ + Cyromazine <=> NH3 + N-Cyclopropylammeline  (cytosol)
   Genes: 1256202_._3_._peg_._486

2. rxn04780, EC 3.5.4.-
   H2O + H+ + N-Cyclopropylammeline <=> NH3 + N-Cyclopropylammelide  (cytosol)
   Genes: 1256202_._3_._peg_._486

3. rxn04781, EC 3.5.4.-
   H2O + H+ + N-Cyclopropylammelide <=> Cyanuric acid + Cyclopropylamine  (cytosol)
   Genes: 1256202_._3_._peg_._486

4. biuret amidohydrolase, EC 3.5.1.84
   H2O + Biuret <=> NH3 + Allophanate  (cytosol)
   Genes: 1256202_._3_._peg_._2527